Biosynthesis of secondary metabolites - Aminirod propionatiphilus (part 1 of 2)
KEGG pathway aprp01110
Organism: Aminirod propionatiphilus (Prokaryotes > Bacteria > Synergistota > Aminirod)
Genes are placed on KEGG's reference pathway by orthology. The organism may not use every step.
Class: Pathway map

Valine/isoleucine biosynthesis, pyruvate => valine / 2-oxobutanoate => isoleucine (module M00019, complete in this genome):
(1) Pyruvate <=> (S)-2-Acetolactate. (S)-2-Acetolactate + CO2 <=> 2 Pyruvate (R00226, EC 2.2.1.6). Catalysed by acetolactate synthase I/II/III large subunit: ilvB (KIH16_00110), KIH16_03285, KIH16_12635, KIH16_14010; acetolactate synthase I/III small subunit: ilvN (KIH16_00095).
(2) (S)-2-Acetolactate <=> 3-Hydroxy-3-methyl-2-oxobutanoic acid (R05071, EC 1.1.1.86). Catalysed by ketol-acid reductoisomerase: ilvC (KIH16_00100).
(3) 3-Hydroxy-3-methyl-2-oxobutanoic acid <=> (R)-2,3-Dihydroxy-3-methylbutanoate. (R)-2,3-Dihydroxy-3-methylbutanoate + NADP+ <=> 3-Hydroxy-3-methyl-2-oxobutanoic acid + NADPH + H+ (R04440, EC 1.1.1.86). Catalysed by ketol-acid reductoisomerase: ilvC.
Alternative to steps 2-3: (S)-2-Acetolactate => (R)-2,3-Dihydroxy-3-methylbutanoate. (R)-2,3-Dihydroxy-3-methylbutanoate + NADP+ <=> (S)-2-Acetolactate + NADPH + H+ (R04439, EC 1.1.1.86). Catalysed by ketol-acid reductoisomerase: ilvC.
(4) (R)-2,3-Dihydroxy-3-methylbutanoate <=> 3-Methyl-2-oxobutanoic acid. (R)-2,3-Dihydroxy-3-methylbutanoate <=> 3-Methyl-2-oxobutanoic acid + H2O (R04441, EC 4.2.1.9). Catalysed by dihydroxy-acid dehydratase: ilvD (KIH16_13030).
(5) 3-Methyl-2-oxobutanoic acid <=> L-Valine. L-Valine + 2-Oxoglutarate <=> 3-Methyl-2-oxobutanoic acid + L-Glutamate (R01214, EC 2.6.1.42). Catalysed by branched-chain amino acid aminotransferase: KIH16_01835, KIH16_05390.
(6) New starting compound: 2-Oxobutanoate <=> (S)-2-Aceto-2-hydroxybutanoate. Pyruvate + 2-Oxobutanoate <=> (S)-2-Aceto-2-hydroxybutanoate + CO2 (R08648, EC 2.2.1.6). Catalysed by acetolactate synthase I/II/III large subunit: ilvB, KIH16_03285, KIH16_12635, KIH16_14010; acetolactate synthase I/III small subunit: ilvN.
(7) (S)-2-Aceto-2-hydroxybutanoate <=> (R)-3-Hydroxy-3-methyl-2-oxopentanoate (R05069, EC 1.1.1.86). Catalysed by ketol-acid reductoisomerase: ilvC.
(8) (R)-3-Hydroxy-3-methyl-2-oxopentanoate <=> (R)-2,3-Dihydroxy-3-methylpentanoate. (R)-2,3-Dihydroxy-3-methylpentanoate + NADP+ <=> (R)-3-Hydroxy-3-methyl-2-oxopentanoate + NADPH + H+ (R05068, EC 1.1.1.86). Catalysed by ketol-acid reductoisomerase: ilvC.
(9) (R)-2,3-Dihydroxy-3-methylpentanoate <=> (S)-3-Methyl-2-oxopentanoic acid. (R)-2,3-Dihydroxy-3-methylpentanoate <=> (S)-3-Methyl-2-oxopentanoic acid + H2O (R05070, EC 4.2.1.9). Catalysed by dihydroxy-acid dehydratase: ilvD.
(10) (S)-3-Methyl-2-oxopentanoic acid <=> L-Isoleucine. L-Isoleucine + 2-Oxoglutarate <=> (S)-3-Methyl-2-oxopentanoic acid + L-Glutamate (R02199, EC 2.6.1.42). Catalysed by branched-chain amino acid aminotransferase: KIH16_01835, KIH16_05390.

Shikimate pathway, phosphoenolpyruvate + erythrose-4P => chorismate (module M00022, complete in this genome):
(1) Phosphoenolpyruvate + D-Erythrose 4-phosphate <=> 2-Dehydro-3-deoxy-D-arabino-heptonate 7-phosphate. Phosphoenolpyruvate + D-Erythrose 4-phosphate + H2O <=> 2-Dehydro-3-deoxy-D-arabino-heptonate 7-phosphate + Orthophosphate (R01826, EC 2.5.1.54). Catalysed by 3-deoxy-7-phosphoheptulonate synthase: aroF (KIH16_10615).
(2) 2-Dehydro-3-deoxy-D-arabino-heptonate 7-phosphate <=> 3-Dehydroquinate. 2-Dehydro-3-deoxy-D-arabino-heptonate 7-phosphate <=> 3-Dehydroquinate + Orthophosphate (R03083, EC 4.2.3.4). Catalysed by shikimate kinase / 3-dehydroquinate synthase: KIH16_10590.
(3) 3-Dehydroquinate <=> 3-Dehydroshikimate. 3-Dehydroquinate <=> 3-Dehydroshikimate + H2O (R03084, EC 4.2.1.10). Catalysed by 3-dehydroquinate dehydratase II: aroQ (KIH16_10585).
(4) 3-Dehydroshikimate <=> Shikimate. Shikimate + NADP+ <=> 3-Dehydroshikimate + NADPH + H+ (R02413, EC 1.1.1.25). Catalysed by shikimate dehydrogenase: aroE (KIH16_10600).
(5) Shikimate <=> Shikimate 3-phosphate. ATP + Shikimate <=> ADP + Shikimate 3-phosphate (R02412, EC 2.7.1.71). Catalysed by shikimate kinase / 3-dehydroquinate synthase: KIH16_10590.
(6) Shikimate 3-phosphate <=> 5-O-(1-Carboxyvinyl)-3-phosphoshikimate. Phosphoenolpyruvate + Shikimate 3-phosphate <=> Orthophosphate + 5-O-(1-Carboxyvinyl)-3-phosphoshikimate (R03460, EC 2.5.1.19). Catalysed by 3-phosphoshikimate 1-carboxyvinyltransferase: aroA (KIH16_10605).
(7) 5-O-(1-Carboxyvinyl)-3-phosphoshikimate <=> Chorismate. 5-O-(1-Carboxyvinyl)-3-phosphoshikimate <=> Chorismate + Orthophosphate (R01714, EC 4.2.3.5). Catalysed by chorismate synthase: aroC (KIH16_10595).

Tryptophan biosynthesis, chorismate => tryptophan (module M00023, complete in this genome):
(1) Chorismate <=> Anthranilate. Chorismate + Ammonia <=> Anthranilate + Pyruvate + H2O (R00985, EC 4.1.3.27). Catalysed by anthranilate synthase component I: KIH16_10695; anthranilate synthase component II: KIH16_10690. Alternatively: Chorismate + L-Glutamine <=> Anthranilate + Pyruvate + L-Glutamate (R00986, EC 4.1.3.27). Catalysed by anthranilate synthase component I: KIH16_10695; anthranilate synthase component II: KIH16_10690.
(2) Anthranilate <=> N-(5-Phospho-D-ribosyl)anthranilate. N-(5-Phospho-D-ribosyl)anthranilate + Diphosphate <=> Anthranilate + 5-Phospho-alpha-D-ribose 1-diphosphate (R01073, EC 2.4.2.18). Catalysed by anthranilate phosphoribosyltransferase: trpD (KIH16_10685).
(3) N-(5-Phospho-D-ribosyl)anthranilate <=> 1-(2-Carboxyphenylamino)-1-deoxy-D-ribulose 5-phosphate (R03509, EC 5.3.1.24). Catalysed by phosphoribosylanthranilate isomerase: KIH16_10675.
(4) 1-(2-Carboxyphenylamino)-1-deoxy-D-ribulose 5-phosphate <=> Indoleglycerol phosphate. 1-(2-Carboxyphenylamino)-1-deoxy-D-ribulose 5-phosphate <=> Indoleglycerol phosphate + CO2 + H2O (R03508, EC 4.1.1.48). Catalysed by indole-3-glycerol phosphate synthase: trpC (KIH16_10680).
(5) Indoleglycerol phosphate <=> L-Tryptophan. L-Serine + Indoleglycerol phosphate <=> L-Tryptophan + D-Glyceraldehyde 3-phosphate + H2O (R02722, EC 4.2.1.20). Catalysed by tryptophan synthase alpha chain: trpA (KIH16_10665); tryptophan synthase beta chain: trpB (KIH16_10670), trpB (KIH16_13960).

Threonine biosynthesis, aspartate => homoserine => threonine (module M00018, complete in this genome):
(1) L-Aspartate <=> 4-Phospho-L-aspartate. ATP + L-Aspartate <=> ADP + 4-Phospho-L-aspartate (R00480, EC 2.7.2.4). Catalysed by aspartate kinase: KIH16_09295.
(2) 4-Phospho-L-aspartate <=> L-Aspartate 4-semialdehyde. L-Aspartate 4-semialdehyde + Orthophosphate + NADP+ <=> 4-Phospho-L-aspartate + NADPH + H+ (R02291, EC 1.2.1.11). Catalysed by aspartate-semialdehyde dehydrogenase: KIH16_09290.
(3) L-Aspartate 4-semialdehyde <=> L-Homoserine. L-Homoserine + NAD+ <=> L-Aspartate 4-semialdehyde + NADH + H+ (R01773, EC 1.1.1.3). Catalysed by homoserine dehydrogenase: KIH16_01800, KIH16_13265. Alternatively: L-Homoserine + NADP+ <=> L-Aspartate 4-semialdehyde + NADPH + H+ (R01775, EC 1.1.1.3). Catalysed by homoserine dehydrogenase: KIH16_01800, KIH16_13265.
(4) L-Homoserine <=> O-Phospho-L-homoserine. ATP + L-Homoserine <=> ADP + O-Phospho-L-homoserine (R01771, EC 2.7.1.39). Catalysed by homoserine kinase: KIH16_09300.
(5) O-Phospho-L-homoserine <=> L-Threonine. O-Phospho-L-homoserine + H2O <=> L-Threonine + Orthophosphate (R01466, EC 4.2.3.1). Catalysed by threonine synthase: KIH16_09305.

Pantothenate biosynthesis, valine/L-aspartate => pantothenate (module M00119, complete in this genome):
(1) L-Valine <=> 3-Methyl-2-oxobutanoic acid. Reaction R01214 (KIH16_01835, KIH16_05390), as in step 5 of module M00019.
(2) 3-Methyl-2-oxobutanoic acid <=> 2-Dehydropantoate. 5,10-Methylenetetrahydrofolate + 3-Methyl-2-oxobutanoic acid + H2O <=> Tetrahydrofolate + 2-Dehydropantoate (R01226, EC 2.1.2.11). Catalysed by 3-methyl-2-oxobutanoate hydroxymethyltransferase: panB (KIH16_01135).
(3) 2-Dehydropantoate <=> (R)-Pantoate. (R)-Pantoate + NADP+ <=> 2-Dehydropantoate + NADPH + H+ (R02472, EC 1.1.1.169). Catalysed by 2-dehydropantoate 2-reductase: KIH16_01130, KIH16_05335.
(4) New starting compound: L-Aspartate <=> beta-Alanine. L-Aspartate <=> beta-Alanine + CO2 (R00489, EC 4.1.1.11). Catalysed by aspartate 1-decarboxylase: KIH16_01140.
(5) (R)-Pantoate + beta-Alanine <=> Pantothenate. ATP + (R)-Pantoate + beta-Alanine <=> AMP + Diphosphate + Pantothenate (R02473, EC 6.3.2.1). Catalysed by pantoate--beta-alanine ligase: panC (KIH16_01145).

Leucine biosynthesis, 2-oxoisovalerate => 2-oxoisocaproate (module M00432, complete in this genome):
(1) 3-Methyl-2-oxobutanoic acid + Acetyl-CoA <=> alpha-Isopropylmalate. alpha-Isopropylmalate + CoA <=> Acetyl-CoA + 3-Methyl-2-oxobutanoic acid + H2O (R01213, EC 2.3.3.13). Catalysed by 2-isopropylmalate synthase: KIH16_00105.
(2) alpha-Isopropylmalate <=> (2R,3S)-3-Isopropylmalate. alpha-Isopropylmalate <=> 2-Isopropylmaleate + H2O (R03968, EC 4.2.1.33). Catalysed by 3-isopropylmalate/(R)-2-methylmalate dehydratase large subunit: KIH16_04610; 3-isopropylmalate/(R)-2-methylmalate dehydratase small subunit: KIH16_03360, leuD (KIH16_03370), KIH16_04615. Then: (2R,3S)-3-Isopropylmalate <=> 2-Isopropylmaleate + H2O (R04001, EC 4.2.1.33). Catalysed by 3-isopropylmalate/(R)-2-methylmalate dehydratase large subunit: KIH16_04610; 3-isopropylmalate/(R)-2-methylmalate dehydratase small subunit: KIH16_03360, leuD, KIH16_04615.
(3) (2R,3S)-3-Isopropylmalate => 4-Methyl-2-oxopentanoate. (2R,3S)-3-Isopropylmalate + NAD+ <=> (2S)-2-Isopropyl-3-oxosuccinate + NADH + H+ (R04426, EC 1.1.1.85). Catalysed by 3-isopropylmalate dehydrogenase: KIH16_04620. Then: 4-Methyl-2-oxopentanoate + CO2 <=> (2S)-2-Isopropyl-3-oxosuccinate (R01652). Non-enzymatic.

Cysteine biosynthesis, serine => cysteine (module M00021, complete in this genome):
(1) L-Serine <=> O-Acetyl-L-serine. L-Serine + Acetyl-CoA <=> O-Acetyl-L-serine + CoA (R00586, EC 2.3.1.30). Catalysed by serine O-acetyltransferase: cysE (KIH16_01845).
(2) O-Acetyl-L-serine + Hydrogen sulfide <=> L-Cysteine. O-Acetyl-L-serine + Hydrogen sulfide <=> L-Cysteine + Acetate (R00897, EC 2.5.1.47). Catalysed by cysteine synthase: cysK (KIH16_01850).

Riboflavin biosynthesis, plants and bacteria, GTP => riboflavin/FMN/FAD (module M00125, partly present):
(1) GTP <=> 2,5-Diamino-6-(5-phospho-D-ribosylamino)pyrimidin-4(3H)-one. GTP + 4 H2O <=> Formate + 2,5-Diamino-6-(5-phospho-D-ribosylamino)pyrimidin-4(3H)-one + 2 Orthophosphate (R00425, EC 3.5.4.25). Catalysed by 3,4-dihydroxy 2-butanone 4-phosphate synthase / GTP cyclohydrolase II: KIH16_07165.
(2) 2,5-Diamino-6-(5-phospho-D-ribosylamino)pyrimidin-4(3H)-one <=> 5-Amino-6-(5'-phosphoribosylamino)uracil. 2,5-Diamino-6-(5-phospho-D-ribosylamino)pyrimidin-4(3H)-one + H2O <=> 5-Amino-6-(5'-phosphoribosylamino)uracil + Ammonia (R03459, EC 3.5.4.26). Catalysed by diaminohydroxyphosphoribosylaminopyrimidine deaminase / 5-amino-6-(5-phosphoribosylamino)uracil reductase: ribD (KIH16_07175).
(3) 5-Amino-6-(5'-phosphoribosylamino)uracil <=> 5-Amino-6-(5'-phospho-D-ribitylamino)uracil. 5-Amino-6-(5'-phospho-D-ribitylamino)uracil + NADP+ <=> 5-Amino-6-(5'-phosphoribosylamino)uracil + NADPH + H+ (R03458, EC 1.1.1.193). Catalysed by diaminohydroxyphosphoribosylaminopyrimidine deaminase / 5-amino-6-(5-phosphoribosylamino)uracil reductase: ribD.
(4) 5-Amino-6-(5'-phospho-D-ribitylamino)uracil <=> 5-Amino-6-(1-D-ribitylamino)uracil. Reaction R07280. No gene is listed for this step.
(5) New starting compound: D-Ribulose 5-phosphate <=> L-3,4-Dihydroxybutan-2-one 4-phosphate. D-Ribulose 5-phosphate <=> L-3,4-Dihydroxybutan-2-one 4-phosphate + Formate (R07281, EC 4.1.99.12). Catalysed by 3,4-dihydroxy 2-butanone 4-phosphate synthase: ribB (KIH16_02015); 3,4-dihydroxy 2-butanone 4-phosphate synthase / GTP cyclohydrolase II: KIH16_07165.
(6) 5-Amino-6-(1-D-ribitylamino)uracil + L-3,4-Dihydroxybutan-2-one 4-phosphate <=> 6,7-Dimethyl-8-(D-ribityl)lumazine. 5-Amino-6-(1-D-ribitylamino)uracil + L-3,4-Dihydroxybutan-2-one 4-phosphate <=> 6,7-Dimethyl-8-(D-ribityl)lumazine + 2 H2O + Orthophosphate (R04457, EC 2.5.1.78). Catalysed by 6,7-dimethyl-8-ribityllumazine synthase: KIH16_07160.
(7) 6,7-Dimethyl-8-(D-ribityl)lumazine <=> Riboflavin. 2 6,7-Dimethyl-8-(D-ribityl)lumazine <=> Riboflavin + 5-Amino-6-(1-D-ribitylamino)uracil (R00066, EC 2.5.1.9). Catalysed by riboflavin synthase: KIH16_07170.
(8) Riboflavin <=> FMN. ATP + Riboflavin <=> ADP + FMN (R00549, EC 2.7.1.26). Catalysed by riboflavin kinase / FMN adenylyltransferase: ribF (KIH16_07060).
(9) FMN <=> FAD. ATP + FMN <=> Diphosphate + FAD (R00161, EC 2.7.7.2). Catalysed by riboflavin kinase / FMN adenylyltransferase: ribF.

C5 isoprenoid biosynthesis, non-mevalonate pathway (module M00096, partly present):
(1) D-Glyceraldehyde 3-phosphate + Pyruvate <=> 1-Deoxy-D-xylulose 5-phosphate. Pyruvate + D-Glyceraldehyde 3-phosphate <=> 1-Deoxy-D-xylulose 5-phosphate + CO2 (R05636, EC 2.2.1.7). Catalysed by 1-deoxy-D-xylulose-5-phosphate synthase: dxs (KIH16_06705).
(2) 1-Deoxy-D-xylulose 5-phosphate <=> 2-C-Methyl-D-erythritol 4-phosphate. 2-C-Methyl-D-erythritol 4-phosphate + NADP+ <=> 1-Deoxy-D-xylulose 5-phosphate + NADPH + H+ (R05688, EC 1.1.1.267). Catalysed by 1-deoxy-D-xylulose-5-phosphate reductoisomerase: dxr (KIH16_06835).
(3) 2-C-Methyl-D-erythritol 4-phosphate <=> 4-(Cytidine 5'-diphospho)-2-C-methyl-D-erythritol. 2-C-Methyl-D-erythritol 4-phosphate + CTP <=> 4-(Cytidine 5'-diphospho)-2-C-methyl-D-erythritol + Diphosphate (R05633, EC 2.7.7.60). Catalysed by 2-C-methyl-D-erythritol 4-phosphate cytidylyltransferase / 2-C-methyl-D-erythritol 2,4-cyclodiphosphate synthase: ispF (KIH16_07120).
(4) 4-(Cytidine 5'-diphospho)-2-C-methyl-D-erythritol <=> 2-Phospho-4-(cytidine 5'-diphospho)-2-C-methyl-D-erythritol. 4-(Cytidine 5'-diphospho)-2-C-methyl-D-erythritol + ATP <=> 2-Phospho-4-(cytidine 5'-diphospho)-2-C-methyl-D-erythritol + ADP (R05634, EC 2.7.1.148). Catalysed by 4-diphosphocytidyl-2-C-methyl-D-erythritol kinase: KIH16_05925.
(5) 2-Phospho-4-(cytidine 5'-diphospho)-2-C-methyl-D-erythritol <=> 2-C-Methyl-D-erythritol 2,4-cyclodiphosphate. 2-Phospho-4-(cytidine 5'-diphospho)-2-C-methyl-D-erythritol <=> 2-C-Methyl-D-erythritol 2,4-cyclodiphosphate + CMP (R05637, EC 4.6.1.12). Catalysed by 2-C-methyl-D-erythritol 4-phosphate cytidylyltransferase / 2-C-methyl-D-erythritol 2,4-cyclodiphosphate synthase: ispF.
(6) 2-C-Methyl-D-erythritol 2,4-cyclodiphosphate <=> 1-Hydroxy-2-methyl-2-butenyl 4-diphosphate. 2-C-Methyl-D-erythritol 2,4-cyclodiphosphate + 2 Reduced ferredoxin <=> 1-Hydroxy-2-methyl-2-butenyl 4-diphosphate + H2O + 2 Oxidized ferredoxin (R08689, EC 1.17.7.1). Catalysed by (E)-4-hydroxy-3-methylbut-2-enyl-diphosphate synthase: ispG (KIH16_06825). Alternatively: 1-Hydroxy-2-methyl-2-butenyl 4-diphosphate + H2O + Oxidized flavodoxin <=> 2-C-Methyl-D-erythritol 2,4-cyclodiphosphate + Reduced flavodoxin (R10859, EC 1.17.7.3). Catalysed by (E)-4-hydroxy-3-methylbut-2-enyl-diphosphate synthase: ispG.
(7) 1-Hydroxy-2-methyl-2-butenyl 4-diphosphate <=> Isopentenyl diphosphate. 1-Hydroxy-2-methyl-2-butenyl 4-diphosphate + 2 Reduced ferredoxin + 2 H+ <=> Isopentenyl diphosphate + 2 Oxidized ferredoxin + H2O (R05884, EC 1.17.7.4). Catalysed by 4-hydroxy-3-methylbut-2-en-1-yl diphosphate reductase: ispH (KIH16_07310).
(8) Isopentenyl diphosphate <=> Dimethylallyl diphosphate. Reaction R01123. No gene is listed for this step.

Histidine biosynthesis, PRPP => histidine (module M00026, partly present):
(1) 5-Phospho-alpha-D-ribose 1-diphosphate <=> 1-(5-Phospho-D-ribosyl)-ATP. 1-(5-Phospho-D-ribosyl)-ATP + Diphosphate <=> ATP + 5-Phospho-alpha-D-ribose 1-diphosphate (R01071, EC 2.4.2.17). Catalysed by ATP phosphoribosyltransferase: KIH16_08460; ATP phosphoribosyltransferase regulatory subunit: KIH16_08455.
(2) 1-(5-Phospho-D-ribosyl)-ATP <=> Phosphoribosyl-AMP. 1-(5-Phospho-D-ribosyl)-ATP + H2O <=> Phosphoribosyl-AMP + Diphosphate (R04035, EC 3.6.1.31). Catalysed by phosphoribosyl-AMP cyclohydrolase / phosphoribosyl-ATP pyrophosphohydrolase: KIH16_08485.
(3) Phosphoribosyl-AMP <=> 5-(5-Phospho-D-ribosylaminoformimino)-1-(5-phosphoribosyl)-imidazole-4-carboxamide. Phosphoribosyl-AMP + H2O <=> 5-(5-Phospho-D-ribosylaminoformimino)-1-(5-phosphoribosyl)-imidazole-4-carboxamide (R04037, EC 3.5.4.19). Catalysed by phosphoribosyl-AMP cyclohydrolase / phosphoribosyl-ATP pyrophosphohydrolase: KIH16_08485.
(4) 5-(5-Phospho-D-ribosylaminoformimino)-1-(5-phosphoribosyl)-imidazole-4-carboxamide <=> N-(5'-Phospho-D-1'-ribulosylformimino)-5-amino-1-(5''-phospho-D-ribosyl)-4-imidazolecarboxamide (R04640, EC 5.3.1.16). Catalysed by phosphoribosylformimino-5-aminoimidazole carboxamide ribotide isomerase: KIH16_08475.
(5) N-(5'-Phospho-D-1'-ribulosylformimino)-5-amino-1-(5''-phospho-D-ribosyl)-4-imidazolecarboxamide <=> D-erythro-1-(Imidazol-4-yl)glycerol 3-phosphate. N-(5'-Phospho-D-1'-ribulosylformimino)-5-amino-1-(5''-phospho-D-ribosyl)-4-imidazolecarboxamide + L-Glutamine <=> D-erythro-1-(Imidazol-4-yl)glycerol 3-phosphate + 1-(5'-Phosphoribosyl)-5-amino-4-imidazolecarboxamide + L-Glutamate (R04558, EC 4.3.2.10). Catalysed by imidazole glycerol-phosphate synthase subunit HisF: hisF (KIH16_08480); imidazole glycerol-phosphate synthase subunit HisH: hisH (KIH16_08470).
(6) D-erythro-1-(Imidazol-4-yl)glycerol 3-phosphate <=> 3-(Imidazol-4-yl)-2-oxopropyl phosphate. D-erythro-1-(Imidazol-4-yl)glycerol 3-phosphate <=> 3-(Imidazol-4-yl)-2-oxopropyl phosphate + H2O (R03457, EC 4.2.1.19). Catalysed by imidazoleglycerol-phosphate dehydratase: KIH16_08465.
(7) 3-(Imidazol-4-yl)-2-oxopropyl phosphate <=> L-Histidinol phosphate. L-Histidinol phosphate + 2-Oxoglutarate <=> 3-(Imidazol-4-yl)-2-oxopropyl phosphate + L-Glutamate (R03243, EC 2.6.1.9). Catalysed by histidinol-phosphate aminotransferase: KIH16_06295, hisC (KIH16_06860), hisC (KIH16_14015).
(8) L-Histidinol phosphate <=> L-Histidinol. Reaction R03013. No gene is listed for this step.
(9) L-Histidinol <=> L-Histidinal. Reaction R03012. No gene is listed for this step.
(10) L-Histidinal <=> L-Histidine. Reaction R01163. No gene is listed for this step.

Siroheme biosynthesis, glutamyl-tRNA => siroheme (module M00846, partly present):
(1) L-Glutamyl-tRNA(Glu) <=> (S)-4-Amino-5-oxopentanoate. L-Glutamyl-tRNA(Glu) + NADPH + H+ <=> (S)-4-Amino-5-oxopentanoate + tRNA(Glu) + NADP+ (R04109, EC 1.2.1.70). Catalysed by glutamyl-tRNA reductase: KIH16_05725.
(2) (S)-4-Amino-5-oxopentanoate <=> 5-Aminolevulinate. 5-Aminolevulinate <=> (S)-4-Amino-5-oxopentanoate (R02272, EC 5.4.3.8). Catalysed by glutamate-1-semialdehyde 2,1-aminomutase: hemL (KIH16_05700).
(3) 5-Aminolevulinate <=> Porphobilinogen. 2 5-Aminolevulinate <=> Porphobilinogen + 2 H2O (R00036, EC 4.2.1.24). Catalysed by porphobilinogen synthase: hemB (KIH16_05695).
(4) Porphobilinogen <=> Hydroxymethylbilane. 4 Porphobilinogen + H2O <=> Hydroxymethylbilane + 4 Ammonia (R00084, EC 2.5.1.61). Catalysed by hydroxymethylbilane synthase: hemC (KIH16_05715).
(5) Hydroxymethylbilane <=> Uroporphyrinogen III. Hydroxymethylbilane <=> Uroporphyrinogen III + H2O (R03165, EC 4.2.1.75). Catalysed by uroporphyrinogen III methyltransferase / synthase: cobA (KIH16_05710).
(6) Uroporphyrinogen III <=> Precorrin 2. 2 S-Adenosyl-L-methionine + Uroporphyrinogen III <=> 2 S-Adenosyl-L-homocysteine + Precorrin 2 (R03194, EC 2.1.1.107). Catalysed by uroporphyrinogen III methyltransferase / synthase: cobA.
(7) Precorrin 2 <=> Sirohydrochlorin. Precorrin 2 + NAD+ <=> Sirohydrochlorin + NADH + H+ (R03947, EC 1.3.1.76). Catalysed by precorrin-2 dehydrogenase: KIH16_05720.
(8) Sirohydrochlorin <=> Siroheme. Reaction R02864. No gene is listed for this step.

Lysine biosynthesis, DAP aminotransferase pathway, aspartate => lysine (module M00527, partly present):
(1) L-Aspartate <=> 4-Phospho-L-aspartate. Reaction R00480 (KIH16_09295), as in step 1 of module M00018.
(2) 4-Phospho-L-aspartate <=> L-Aspartate 4-semialdehyde. Reaction R02291 (KIH16_09290), as in step 2 of module M00018.
(3) L-Aspartate 4-semialdehyde <=> (2S,4S)-4-Hydroxy-2,3,4,5-tetrahydrodipicolinate. L-Aspartate 4-semialdehyde + Pyruvate <=> (2S,4S)-4-Hydroxy-2,3,4,5-tetrahydrodipicolinate + H2O (R10147, EC 4.3.3.7). Catalysed by 4-hydroxy-tetrahydrodipicolinate synthase: KIH16_07230.
(4) (2S,4S)-4-Hydroxy-2,3,4,5-tetrahydrodipicolinate <=> 2,3,4,5-Tetrahydrodipicolinate. 2,3,4,5-Tetrahydrodipicolinate + NAD+ + H2O <=> (2S,4S)-4-Hydroxy-2,3,4,5-tetrahydrodipicolinate + NADH + H+ (R04198, EC 1.17.1.8). Catalysed by 4-hydroxy-tetrahydrodipicolinate reductase: KIH16_12185. Alternatively: 2,3,4,5-Tetrahydrodipicolinate + NADP+ + H2O <=> (2S,4S)-4-Hydroxy-2,3,4,5-tetrahydrodipicolinate + NADPH + H+ (R04199, EC 1.17.1.8). Catalysed by 4-hydroxy-tetrahydrodipicolinate reductase: KIH16_12185.
(5) 2,3,4,5-Tetrahydrodipicolinate <=> LL-2,6-Diaminoheptanedioate. Reaction R07613. No gene is listed for this step.
(6) LL-2,6-Diaminoheptanedioate <=> meso-2,6-Diaminoheptanedioate (R02735, EC 5.1.1.7). Catalysed by diaminopimelate epimerase: KIH16_12740.
(7) meso-2,6-Diaminoheptanedioate <=> L-Lysine. Reaction R00451. No gene is listed for this step.

Ornithine-ammonia cycle (module M00978, partly present):
(1) Ammonia <=> L-Glutamine. ATP + L-Glutamate + Ammonia <=> ADP + Orthophosphate + L-Glutamine (R00253, EC 6.3.1.2). Catalysed by glutamine synthetase: KIH16_04925.
(2) L-Glutamine <=> Carbamoyl phosphate. 2 ATP + L-Glutamine + HCO3- + H2O <=> 2 ADP + Orthophosphate + L-Glutamate + Carbamoyl phosphate (R00575, EC 6.3.5.5). Catalysed by carbamoyl-phosphate synthase large subunit: carB (KIH16_05190); carbamoyl-phosphate synthase small subunit: carA (KIH16_05185).
(3) Carbamoyl phosphate <=> L-Citrulline. Carbamoyl phosphate + L-Ornithine <=> Orthophosphate + L-Citrulline (R01398, EC 2.1.3.3). Catalysed by ornithine carbamoyltransferase: KIH16_01300, argF (KIH16_06810).
(4) L-Citrulline <=> N-(L-Arginino)succinate. ATP + L-Citrulline + L-Aspartate <=> AMP + Diphosphate + N-(L-Arginino)succinate (R01954, EC 6.3.4.5). Catalysed by argininosuccinate synthase: KIH16_05615.
(5) N-(L-Arginino)succinate <=> L-Arginine. N-(L-Arginino)succinate <=> Fumarate + L-Arginine (R01086, EC 4.3.2.1). Catalysed by argininosuccinate lyase: argH (KIH16_09575).
(6) L-Arginine <=> CO2 + Ammonia. Reaction R13308. No gene is listed for this step.

C10-C20 isoprenoid biosynthesis, bacteria (module M00364, partly present):
(1) Dimethylallyl diphosphate + Isopentenyl diphosphate <=> Geranyl diphosphate. Dimethylallyl diphosphate + Isopentenyl diphosphate <=> Diphosphate + Geranyl diphosphate (R01658, EC 2.5.1.1). Catalysed by geranylgeranyl diphosphate synthase, type II: KIH16_06710.
(2) Geranyl diphosphate + Isopentenyl diphosphate <=> trans,trans-Farnesyl diphosphate. Geranyl diphosphate + Isopentenyl diphosphate <=> Diphosphate + trans,trans-Farnesyl diphosphate (R02003, EC 2.5.1.10). Catalysed by geranylgeranyl diphosphate synthase, type II: KIH16_06710.
(3) trans,trans-Farnesyl diphosphate + Isopentenyl diphosphate <=> Geranylgeranyl diphosphate. trans,trans-Farnesyl diphosphate + Isopentenyl diphosphate <=> Diphosphate + Geranylgeranyl diphosphate (R02061, EC 2.5.1.29). Catalysed by geranylgeranyl diphosphate synthase, type II: KIH16_06710.

Trehalose biosynthesis, D-glucose-1P => trehalose (module M00565, partly present):
(1) D-Glucose 1-phosphate <=> ADP-glucose. ATP + D-Glucose 1-phosphate <=> Diphosphate + ADP-glucose (R00948, EC 2.7.7.27). Catalysed by glucose-1-phosphate adenylyltransferase: KIH16_09435.
(2) ADP-glucose <=> Amylose. ADP-glucose + Amylose <=> ADP + Amylose (R02421, EC 2.4.1.21). Catalysed by starch synthase: glgA (KIH16_09430).
(3) Amylose <=> Starch (R02110, EC 2.4.1.18). Catalysed by 1,4-alpha-glucan branching enzyme: glgB (KIH16_02800).
(4) Starch <=> Maltodextrin. Reaction R11261. No gene is listed for this step.
(5) Maltodextrin <=> 1-alpha-D-[(1->4)-alpha-D-Glucosyl](n-1)-alpha-D-glucopyranoside. Reaction R01824. No gene is listed for this step.
(6) 1-alpha-D-[(1->4)-alpha-D-Glucosyl](n-1)-alpha-D-glucopyranoside <=> alpha,alpha-Trehalose. Reaction R11256. No gene is listed for this step.

Further reactions:
Acetyl-CoA <=> Acetoacetyl-CoA. 2 Acetyl-CoA <=> CoA + Acetoacetyl-CoA (R00238, EC 2.3.1.9). Catalysed by acetyl-CoA C-acetyltransferase: KIH16_08290.
L-Glutamate <=> L-Glutamyl-tRNA(Glu). tRNA(Glu) + L-Glutamate + ATP <=> L-Glutamyl-tRNA(Glu) + Diphosphate + AMP (R05578, EC 6.1.1.17). Catalysed by glutamyl-tRNA synthetase: gltX (KIH16_07760).
2-Phosphoglycolate <=> Glycolate. 2-Phosphoglycolate + H2O <=> Glycolate + Orthophosphate (R01334, EC 3.1.3.18). Catalysed by phosphoglycolate phosphatase: KIH16_04955.
Glyoxylate + L-Glutamate <=> 2-Oxoglutarate + Glycine. Glycine + 2-Oxoglutarate <=> Glyoxylate + L-Glutamate (R00372, EC 2.6.1.44, 2.6.1.-). Catalysed by alanine-glyoxylate transaminase / serine-glyoxylate transaminase / serine-pyruvate transaminase: KIH16_07235; 2-aminoadipate transaminase: KIH16_03030, KIH16_03035, KIH16_11930, KIH16_12520.
L-Serine + Glyoxylate <=> Hydroxypyruvate + Glycine (R00588, EC 2.6.1.45). Catalysed by alanine-glyoxylate transaminase / serine-glyoxylate transaminase / serine-pyruvate transaminase: KIH16_07235.
D-Fructose 6-phosphate <=> D-Mannose 6-phosphate. D-Mannose 6-phosphate <=> D-Fructose 6-phosphate (R00772, EC 5.3.1.8). Catalysed by mannose-1-phosphate guanylyltransferase / mannose-6-phosphate isomerase: KIH16_03255.
D-Mannose 6-phosphate <=> D-Mannose 1-phosphate (R01818, EC 5.4.2.8). Catalysed by phosphomannomutase / phosphoglucomutase: KIH16_11690.
D-Mannose 1-phosphate <=> GDP-mannose. GTP + D-Mannose 1-phosphate <=> Diphosphate + GDP-mannose (R00885, EC 2.7.7.13). Catalysed by mannose-1-phosphate guanylyltransferase / mannose-6-phosphate isomerase: KIH16_03255.
Anthraniloyl-CoA <=> 2-Methylquinolin-4-ol. Anthraniloyl-CoA + 2 Malonyl-CoA <=> 2-Methylquinolin-4-ol + 3 CO2 + 3 CoA (R12049, EC 2.3.1.-). Catalysed by acyl carrier protein: acpP (KIH16_06115).
Indoleglycerol phosphate <=> Indole. Indoleglycerol phosphate <=> Indole + D-Glyceraldehyde 3-phosphate (R02340, EC 4.2.1.20). Catalysed by tryptophan synthase alpha chain: trpA; tryptophan synthase beta chain: trpB.
